MDAMB_231 (SysBioChalmers/EnzymeConstrained_humanModels): Glycerolipid metabolism
Organism: Homo sapiens
74 reactions and 41 genes.

1. HMR_0453, EC 1.1.1.1, 1.1.1.2, 1.1.1.21, 1.1.1.72
   glyceraldehyde + H+ + NADPH <=> glycerol + NADP+  (cytosol)
   Genes: AKR1B1 or AKR1A1 or ADH5 or AKR1B10
   Evidence: PMID 11716357, 6753936, 6815419, 8916913, 9693960

2. HMR_0456, EC 1.2.1.3
   glyceraldehyde + H2O + NAD+ => glycerate + 2 H+ + NADH  (cytosol)
   Genes: ALDH3A2 or ALDH2 or ALDH1B1 or ALDH9A1 or ALDH7A1
   Evidence: PMID 12705826, 170276, 6189823, 6285247, 8155713

3. HMR_0458, EC 1.1.1.1, 1.1.1.2, 1.1.1.21, 1.1.1.72
   glycerol + NADP+ => glyceraldehyde + H+ + NADPH  (mitochondria)
   Genes: AKR1B1 or AKR1A1 or ADH5 or AKR1B10
   Evidence: PMID 11716357, 6753936, 6815419, 8916913, 9693960

4. HMR_0459, EC 1.2.1.3
   glyceraldehyde + H2O + NAD+ => glycerate + 2 H+ + NADH  (mitochondria)
   Genes: ALDH3A2 or ALDH2 or ALDH1B1 or ALDH9A1 or ALDH7A1
   Evidence: PMID 12705826, 170276, 6189823, 6285247, 8155713

5. HMR_0486, EC 2.3.1.15
   lauroyl-CoA + sn-glycerol-3-phosphate => 1-acylglycerol-3P-laur + CoA  (cytosol)
   Genes: GPAM or GPAT3 or GPAT4 or GPAT2
   Evidence: PMID 12573444, 17170135, 17389595

6. HMR_0487, EC 2.3.1.15
   sn-glycerol-3-phosphate + tridecanoyl-CoA => 1-acylglycerol-3P-tridec + CoA  (cytosol)
   Genes: GPAM or GPAT3 or GPAT4 or GPAT2
   Evidence: PMID 12573444, 17170135, 17389595

7. HMR_0488, EC 2.3.1.15
   myristoyl-CoA + sn-glycerol-3-phosphate => 1-acylglycerol-3P-myrist + CoA  (cytosol)
   Genes: GPAM or GPAT3 or GPAT4 or GPAT2
   Evidence: PMID 12573444, 17170135, 17389595

8. HMR_0489, EC 2.3.1.15
   (9E)-tetradecenoyl-CoA + sn-glycerol-3-phosphate => 1-acylglycerol-3P-9-tetrade + CoA  (cytosol)
   Genes: GPAM or GPAT3 or GPAT4 or GPAT2
   Evidence: PMID 12573444, 17170135, 17389595

9. HMR_0490, EC 2.3.1.15
   (7Z)-tetradecenoyl-CoA + 2 H+ + sn-glycerol-3-phosphate => 1-acylglycerol-3P-7-tetrade + CoA  (cytosol)
   Genes: GPAM or GPAT3 or GPAT4 or GPAT2
   Evidence: PMID 12573444, 17170135, 17389595

10. HMR_0491, EC 2.3.1.15
   5-tetradecenoyl-CoA + sn-glycerol-3-phosphate => 1-acylglycerol-3P-5-tetrade + CoA  (cytosol)
   Genes: GPAM or GPAT3 or GPAT4 or GPAT2
   Evidence: PMID 12573444, 17170135, 17389595

11. HMR_0492, EC 2.3.1.15
   pentadecanoyl-CoA + sn-glycerol-3-phosphate => 1-acylglycerol-3P-pentade + CoA  (cytosol)
   Genes: GPAM or GPAT3 or GPAT4 or GPAT2
   Evidence: PMID 12573444, 17170135, 17389595

12. HMR_0493, EC 2.3.1.15
   palmitoyl-CoA + sn-glycerol-3-phosphate => 1-acylglycerol-3P-palm + CoA  (cytosol)
   Genes: GPAM or GPAT3 or GPAT4 or GPAT2
   Evidence: PMID 12573444, 17170135, 17389595

13. HMR_0494, EC 2.3.1.15
   palmitoleoyl-CoA + sn-glycerol-3-phosphate => 1-acylglycerol-3P-palmn + CoA  (cytosol)
   Genes: GPAM or GPAT3 or GPAT4 or GPAT2
   Evidence: PMID 12573444, 17170135, 17389595

14. HMR_0495, EC 2.3.1.15
   7-hexadecenoyl-CoA + sn-glycerol-3-phosphate => 1-acylglycerol-3P-7-hexade + CoA  (cytosol)
   Genes: GPAM or GPAT3 or GPAT4 or GPAT2
   Evidence: PMID 12573444, 17170135, 17389595

15. HMR_0496, EC 2.3.1.15
   heptadecanoyl-CoA + sn-glycerol-3-phosphate => 1-acylglycerol-3P-heptade + CoA  (cytosol)
   Genes: GPAM or GPAT3 or GPAT4 or GPAT2
   Evidence: PMID 12573444, 17170135, 17389595

16. HMR_0497, EC 2.3.1.15
   (10Z)-heptadecenoyl-CoA + sn-glycerol-3-phosphate => 1-acylglycerol-3P-10-heptade + CoA  (cytosol)
   Genes: GPAM or GPAT3 or GPAT4 or GPAT2
   Evidence: PMID 12573444, 17170135, 17389595

17. HMR_0498, EC 2.3.1.15
   9-heptadecenoyl-CoA + sn-glycerol-3-phosphate => 1-acylglycerol-3P-9-heptade + CoA  (cytosol)
   Genes: GPAM or GPAT3 or GPAT4 or GPAT2
   Evidence: PMID 12573444, 17170135, 17389595

18. HMR_0499, EC 2.3.1.15
   sn-glycerol-3-phosphate + stearoyl-CoA => 1-acylglycerol-3P-stea + CoA  (cytosol)
   Genes: GPAM or GPAT3 or GPAT4 or GPAT2
   Evidence: PMID 12573444, 17170135, 17389595

19. HMR_0500, EC 2.3.1.15
   (13Z)-octadecenoyl-CoA + sn-glycerol-3-phosphate => 1-acylglycerol-3P-13-octade + CoA  (cytosol)
   Genes: GPAM or GPAT3 or GPAT4 or GPAT2
   Evidence: PMID 12573444, 17170135, 17389595

20. HMR_0501, EC 2.3.1.15
   cis-vaccenoyl-CoA + sn-glycerol-3-phosphate => 1-acylglycerol-3P-cis-vac + CoA  (cytosol)
   Genes: GPAM or GPAT3 or GPAT4 or GPAT2
   Evidence: PMID 12573444, 17170135, 17389595

21. HMR_0502, EC 2.3.1.15
   oleoyl-CoA + sn-glycerol-3-phosphate => 1-acylglycerol-3P-ol + CoA  (cytosol)
   Genes: GPAM or GPAT3 or GPAT4 or GPAT2
   Evidence: PMID 12573444, 17170135, 17389595

22. HMR_0503, EC 2.3.1.15
   (9E)-octadecenoyl-CoA + sn-glycerol-3-phosphate => 1-acylglycerol-3P-9-octade + CoA  (cytosol)
   Genes: GPAM or GPAT3 or GPAT4 or GPAT2
   Evidence: PMID 12573444, 17170135, 17389595

23. HMR_0504, EC 2.3.1.15
   (7Z)-octadecenoyl-CoA + sn-glycerol-3-phosphate => 1-acylglycerol-3P-7-octade + CoA  (cytosol)
   Genes: GPAM or GPAT3 or GPAT4 or GPAT2
   Evidence: PMID 12573444, 17170135, 17389595

24. HMR_0505, EC 2.3.1.15
   (6Z,9Z)-octadecadienoyl-CoA + sn-glycerol-3-phosphate => 1-acylglycerol-3P-6,9-octa + CoA  (cytosol)
   Genes: GPAM or GPAT3 or GPAT4 or GPAT2
   Evidence: PMID 12573444, 17170135, 17389595

25. HMR_0506, EC 2.3.1.15
   nonadecanoyl-CoA + sn-glycerol-3-phosphate => 1-acylglycerol-3P-nanode + CoA  (cytosol)
   Genes: GPAM or GPAT3 or GPAT4 or GPAT2

26. HMR_0507, EC 2.3.1.15
   eicosanoyl-CoA + sn-glycerol-3-phosphate => 1-acylglycerol-3P-eico + CoA  (cytosol)
   Genes: GPAM or GPAT3 or GPAT4 or GPAT2
   Evidence: PMID 12573444, 17170135, 17389595

27. HMR_0508, EC 2.3.1.15
   (13Z)-eicosenoyl-CoA + sn-glycerol-3-phosphate => 1-acylglycerol-3P-13-eicose + CoA  (cytosol)
   Genes: GPAM or GPAT3 or GPAT4 or GPAT2
   Evidence: PMID 12573444, 17170135, 17389595

28. HMR_0509, EC 2.3.1.15
   (11Z)-eicosenoyl-CoA + sn-glycerol-3-phosphate => 1-acylglycerol-3P-11-eico + CoA  (cytosol)
   Genes: GPAM or GPAT3 or GPAT4 or GPAT2
   Evidence: PMID 12573444, 17170135, 17389595

29. HMR_0510, EC 2.3.1.15
   9-eicosenoyl-CoA + sn-glycerol-3-phosphate => 1-acylglycerol-3P-9-eicose + CoA  (cytosol)
   Genes: GPAM or GPAT3 or GPAT4 or GPAT2
   Evidence: PMID 12573444, 17170135, 17389595

30. HMR_0511, EC 2.3.1.15
   (8Z,11Z)-eicosadienoyl-CoA + sn-glycerol-3-phosphate => 1-acylglycerol-3P-8,11-eico + CoA  (cytosol)
   Genes: GPAM or GPAT3 or GPAT4 or GPAT2
   Evidence: PMID 12573444, 17170135, 17389595

31. HMR_0512, EC 2.3.1.15
   (5Z,8Z,11Z)-eicosatrienoyl-CoA + sn-glycerol-3-phosphate => 1-acylglycerol-3P-5,8,11-eico + CoA  (cytosol)
   Genes: GPAM or GPAT3 or GPAT4 or GPAT2
   Evidence: PMID 12573444, 17170135, 17389595

32. HMR_0513, EC 2.3.1.15
   heneicosanoyl-CoA + sn-glycerol-3-phosphate => 1-acylglycerol-3P-heneico + CoA  (cytosol)
   Genes: GPAM or GPAT3 or GPAT4 or GPAT2

33. HMR_0514, EC 2.3.1.15
   docosanoyl-CoA + sn-glycerol-3-phosphate => 1-acylglycerol-3P-docosa + CoA  (cytosol)
   Genes: GPAM or GPAT3 or GPAT4 or GPAT2
   Evidence: PMID 12573444, 17170135, 17389595

34. HMR_0515, EC 2.3.1.15
   (13Z)-docosenoyl-CoA + sn-glycerol-3-phosphate => 1-acylglycerol-3P-13-docose + CoA  (cytosol)
   Genes: GPAM or GPAT3 or GPAT4 or GPAT2
   Evidence: PMID 12573444, 17170135, 17389595

35. HMR_0516, EC 2.3.1.15
   (11Z)-docosenoyl-CoA + sn-glycerol-3-phosphate => 1-acylglycerol-3P-11-docose + CoA  (cytosol)
   Genes: GPAM or GPAT3 or GPAT4 or GPAT2
   Evidence: PMID 12573444, 17170135, 17389595

36. HMR_0517, EC 2.3.1.15
   sn-glycerol-3-phosphate + tricosanoyl-CoA => 1-acylglycerol-3P-trico + CoA  (cytosol)
   Genes: GPAM or GPAT3 or GPAT4 or GPAT2
   Evidence: PMID 12573444, 17170135, 17389595

37. HMR_0518, EC 2.3.1.15
   sn-glycerol-3-phosphate + tetracosanoyl-CoA => 1-acylglycerol-3P-tetraco + CoA  (cytosol)
   Genes: GPAM or GPAT3 or GPAT4 or GPAT2
   Evidence: PMID 12573444, 17170135, 17389595

38. HMR_0519, EC 2.3.1.15
   (15Z)-tetracosenoyl-CoA + sn-glycerol-3-phosphate => 1-acylglycerol-3P-15-tetra + CoA  (cytosol)
   Genes: GPAM or GPAT3 or GPAT4 or GPAT2
   Evidence: PMID 12573444, 17170135, 17389595

39. HMR_0520, EC 2.3.1.15
   hexacosanoyl-CoA + sn-glycerol-3-phosphate => 1-acylglycerol-3P-hexacosa + CoA  (cytosol)
   Genes: GPAM or GPAT3 or GPAT4 or GPAT2
   Evidence: PMID 12573444, 17170135, 17389595

40. HMR_0521, EC 2.3.1.15
   hexacosenoyl-CoA + sn-glycerol-3-phosphate => 1-acylglycerol-3P-hexecose + CoA  (cytosol)
   Genes: GPAM or GPAT3 or GPAT4 or GPAT2
   Evidence: PMID 12573444, 17170135, 17389595

41. HMR_0522, EC 2.3.1.15
   linolenoyl-CoA + sn-glycerol-3-phosphate => 1-acylglycerol-3P-linolen + CoA  (cytosol)
   Genes: GPAM or GPAT3 or GPAT4 or GPAT2
   Evidence: PMID 12573444, 17170135, 17389595

42. HMR_0523, EC 2.3.1.15
   (6Z,9Z,12Z,15Z)-octadecatetraenoyl-CoA + sn-glycerol-3-phosphate => 1-acylglycerol-3P-6,9,12,15-octa + CoA  (cytosol)
   Genes: GPAM or GPAT3 or GPAT4 or GPAT2
   Evidence: PMID 12573444, 17170135, 17389595

43. HMR_0524, EC 2.3.1.15
   (8Z,11Z,14Z,17Z)-eicosatetraenoyl-CoA + sn-glycerol-3-phosphate => 1-acylglycerol-3P-8,11,14,17-eico + CoA  (cytosol)
   Genes: GPAM or GPAT3 or GPAT4 or GPAT2
   Evidence: PMID 12573444, 17170135, 17389595

44. HMR_0525, EC 2.3.1.15
   (5Z,8Z,11Z,14Z,17Z)-eicosapentaenoyl-CoA + sn-glycerol-3-phosphate => 1-acylglycerol-3P-5,8,11,14,17-eico + CoA  (cytosol)
   Genes: GPAM or GPAT3 or GPAT4 or GPAT2
   Evidence: PMID 12573444, 17170135, 17389595

45. HMR_0526, EC 2.3.1.15
   (7Z,10Z,13Z,16Z,19Z)-docosapentaenoyl-CoA + sn-glycerol-3-phosphate => 1-acylglycerol-3P-7,10,13,16,19-docosa + CoA  (cytosol)
   Genes: GPAM or GPAT3 or GPAT4 or GPAT2
   Evidence: PMID 12573444, 17170135, 17389595

46. HMR_0527, EC 2.3.1.15
   (9Z,12Z,15Z,18Z,21Z)-tetracosapentaenoyl-CoA + sn-glycerol-3-phosphate => 1-acylglycerol-3P-9,12,15,18,21-tetra + CoA  (cytosol)
   Genes: GPAM or GPAT3 or GPAT4 or GPAT2
   Evidence: PMID 12573444, 17170135, 17389595

47. HMR_0528, EC 2.3.1.15
   (6Z,9Z,12Z,15Z,18Z,21Z)-tetracosahexaenoyl-CoA + sn-glycerol-3-phosphate => 1-acylglycerol-3P-6,9,12,15,18,21-tetra + CoA  (cytosol)
   Genes: GPAM or GPAT3 or GPAT4 or GPAT2
   Evidence: PMID 12573444, 17170135, 17389595

48. HMR_0529, EC 2.3.1.15
   (4Z,7Z,10Z,13Z,16Z,19Z)-docosahexaenoyl-CoA + sn-glycerol-3-phosphate => 1-acylglycerol-3P-4,7,10,13,16,19-doco + CoA  (cytosol)
   Genes: GPAM or GPAT3 or GPAT4 or GPAT2
   Evidence: PMID 12573444, 17170135, 17389595

49. HMR_0530, EC 2.3.1.15
   (11Z,14Z,17Z)-eicosatrienoyl-CoA + sn-glycerol-3-phosphate => 1-acylglycerol-3P-11,14,17-eico + CoA  (cytosol)
   Genes: GPAM or GPAT3 or GPAT4 or GPAT2
   Evidence: PMID 12573444, 17170135, 17389595

50. HMR_0531, EC 2.3.1.15
   13,16,19-docosatrienoyl-CoA + sn-glycerol-3-phosphate => 1-acylglycerol-3P-13,16,19-doco + CoA  (cytosol)
   Genes: GPAM or GPAT3 or GPAT4 or GPAT2
   Evidence: PMID 12573444, 17170135, 17389595

51. HMR_0532, EC 2.3.1.15
   10,13,16,19-docosatetraenoyl-CoA + sn-glycerol-3-phosphate => 1-acylglycerol-3P-10,13,16,19-doco + CoA  (cytosol)
   Genes: GPAM or GPAT3 or GPAT4 or GPAT2
   Evidence: PMID 12573444, 17170135, 17389595

52. HMR_0533, EC 2.3.1.15
   12,15,18,21-tetracosatetraenoyl-CoA + sn-glycerol-3-phosphate => 1-acylglycerol-3P-12,15,18,21-tetra + CoA  (cytosol)
   Genes: GPAM or GPAT3 or GPAT4 or GPAT2
   Evidence: PMID 12573444, 17170135, 17389595

53. HMR_0534, EC 2.3.1.15
   linoleoyl-CoA + sn-glycerol-3-phosphate => 1-acylglycerol-3P-lin + CoA  (cytosol)
   Genes: GPAM or GPAT3 or GPAT4 or GPAT2
   Evidence: PMID 12573444, 17170135, 17389595

54. HMR_0535, EC 2.3.1.15
   gamma-linolenoyl-CoA + sn-glycerol-3-phosphate => 1-acylglycerol-3P-gamma-lin + CoA  (cytosol)
   Genes: GPAM or GPAT3 or GPAT4 or GPAT2
   Evidence: PMID 12573444, 17170135, 17389595

55. HMR_0536, EC 2.3.1.15
   dihomo-gamma-linolenoyl-CoA + sn-glycerol-3-phosphate => 1-acylglycerol-3P-dihomo-gamma + CoA  (cytosol)
   Genes: GPAM or GPAT3 or GPAT4 or GPAT2
   Evidence: PMID 12573444, 17170135, 17389595

56. HMR_0537, EC 2.3.1.15
   arachidonyl-CoA + sn-glycerol-3-phosphate => 1-acylglycerol-3P-arach + CoA  (cytosol)
   Genes: GPAM or GPAT3 or GPAT4 or GPAT2
   Evidence: PMID 12573444, 17170135, 17389595

57. HMR_0538, EC 2.3.1.15
   (7Z,10Z,13Z,16Z)-docosatetraenoyl-CoA + sn-glycerol-3-phosphate => 1-acylglycerol-3P-7,10,13,16-docosa + CoA  (cytosol)
   Genes: GPAM or GPAT3 or GPAT4 or GPAT2
   Evidence: PMID 12573444, 17170135, 17389595

58. HMR_0539, EC 2.3.1.15
   (9Z,12Z,15Z,18Z)-tetracosatetraenoyl-CoA + sn-glycerol-3-phosphate => 1-acylglycerol-3P-9,12,15,18-tetraco + CoA  (cytosol)
   Genes: GPAM or GPAT3 or GPAT4 or GPAT2
   Evidence: PMID 12573444, 17170135, 17389595

59. HMR_0540, EC 2.3.1.15
   (6Z,9Z,12Z,15Z,18Z)-tetracosapentaenoyl-CoA + sn-glycerol-3-phosphate => 1-acylglycerol-3P-6,9,12,15,18-tetraco + CoA  (cytosol)
   Genes: GPAM or GPAT3 or GPAT4 or GPAT2
   Evidence: PMID 12573444, 17170135, 17389595

60. HMR_0541, EC 2.3.1.15
   (4Z,7Z,10Z,13Z,16Z)-docosapentaenoyl-CoA + sn-glycerol-3-phosphate => 1-acylglycerol-3P-4,7,10,13,16-docosa + CoA  (cytosol)
   Genes: GPAM or GPAT3 or GPAT4 or GPAT2
   Evidence: PMID 12573444, 17170135, 17389595

61. HMR_0542, EC 2.3.1.15
   (11Z,14Z)-eicosadienoyl-CoA + sn-glycerol-3-phosphate => 1-acylglycerol-3P-11,14-eicosa + CoA  (cytosol)
   Genes: GPAM or GPAT3 or GPAT4 or GPAT2
   Evidence: PMID 12573444, 17170135, 17389595

62. HMR_0543, EC 2.3.1.15
   (13Z,16Z)-docosadienoyl-CoA + sn-glycerol-3-phosphate => 1-acylglycerol-3P-13,16-docosa + CoA  (cytosol)
   Genes: GPAM or GPAT3 or GPAT4 or GPAT2
   Evidence: PMID 12573444, 17170135, 17389595

63. HMR_0544, EC 2.3.1.15
   10,13,16-docosatrienoyl-CoA + sn-glycerol-3-phosphate => 1-acylglycerol-3P-10,13,16-docosa + CoA  (cytosol)
   Genes: GPAM or GPAT3 or GPAT4 or GPAT2
   Evidence: PMID 12573444, 17170135, 17389595

64. HMR_0673, EC 2.7.1.94
   1-acylglycerol-LD-TG1 pool + ATP => 1-acylglycerol-3P-LD-TG1 pool + ADP  (cytosol)
   Genes: AGK

65. HMR_0588, EC 2.3.1.51
   1-acylglycerol-3P-LD-TG1 pool + acyl-CoA-LD-TG2 pool => CoA + phosphatidate-LD-TAG pool  (cytosol)
   Genes: ABHD5 or AGPAT4 or MBOAT2 or AGPAT5 or AGPAT3 or AGPAT2 or MBOAT1 or LCLAT1 or AGPAT1
   Evidence: PMID 16620771

66. HMR_0596, EC 3.1.3.4
   H2O + phosphatidate-LD-TAG pool => 1,2-diacylglycerol-LD-TAG pool + Pi  (cytosol)
   Genes: PLPP1 or LPIN2 or PLPPR2 or LPIN3 or LPIN1 or PLPP2 or PLPP5 or PLPP3 or PLPP4
   Evidence: PMID 15258914, 8403799

67. HMR_0674, EC 2.7.1.94
   1-acylglycerol-LD-PC pool + ATP => 1-acylglycerol-3P-LD-PC pool + ADP + H+  (cytosol)
   Genes: AGK

68. HMR_0675, EC 2.7.1.94
   1-acylglycerol-LD-PE pool + ATP => 1-acylglycerol-3P-LD-PE pool + ADP + H+  (cytosol)
   Genes: AGK

69. HMR_0676, EC 2.7.1.94
   1-acylglycerol-LD-PS pool + ATP => 1-acylglycerol-3P-LD-PS pool + ADP + H+  (cytosol)
   Genes: AGK

70. HMR_0677, EC 2.7.1.94
   1-acylglycerol-LD-PI pool + ATP => 1-acylglycerol-3P-LD-PI pool + ADP + H+  (cytosol)
   Genes: AGK

71. Acylglycerol Kinase (HMR_0678), EC 2.7.1.94
   1-acylglycerol-LD-SM pool + ATP => 1-acylglycerol-3P-LD-SM pool + ADP + H+  (cytosol)
   Genes: AGK

72. HMR_4390, EC 3.1.3.1
   DHAP + H2O <=> glycerone + Pi  (extracellular)
   Genes: ALPP
   Evidence: PMID 1730777, 3042787

73. HMR_5254, EC 3.1.1.4
   H2O + PC-LD pool => 2-lysolecithin pool + fatty acid-LD-PC pool  (lysosome)
   Genes: PLA2G12A or PLB1 or JMJD7-PLA2G4B or PLAAT3 or PLA2G6 or PLA2G4B
   Evidence: PMID 11275266, 14744027, 7356635

74. HMR_7599, EC 2.7.8.1
   1-alkyl-2-acylglycerol + CDP-ethanolamine => 1-alkyl-2-acylglycerophosphoethanolamine + CMP  (cytosol)
   Genes: CEPT1 or SELENOI